One subsystem of AGORA2 Salmonella enterica subsp enterica serovar Montevideo str 80959 06, a genome-scale metabolic model of Salmonella enterica subsp enterica serovar Montevideo str 80959 06, version 2.01: 7 reactions and 10 genes.

1. N-acetylglutamate synthase, EC 2.3.1.1
   Acetyl-CoA + L-glutamate => N-acetyl-L-glutamate(2-) + Coenzyme A + proton  (cytosol)
   Genes: 763922.3.251_1.peg
   MetaNetX MNXR30582

2. Acetylornithine deacetylase, reversible, EC 3.5.1.14, 3.5.1.16
   N(2)-acetyl-L-ornithine + Water <=> Acetate + Ornithine  (cytosol)
   Genes: 763922.3.4268_10.peg or 763922.3.444_14.peg or 763922.3.4448_8.peg
   MetaNetX MNXR30607

3. ornithine carbamoyltransferase, EC 2.1.3.3
   Carbamoyl phosphate + Ornithine <=> L-citrulline + proton + hydrogenphosphate  (cytosol)
   Genes: 763922.3.1798_21.peg or 763922.3.1804_21.peg
   MetaNetX MNXR51003

4. Ornithine Decarboxylase, EC 4.1.1.17
   proton + Ornithine => Carbon dioxide + Putrescine  (cytosol)
   Genes: SEEM906_RS23955 or SEEM906_RS38530
   Rhea 22967; KEGG R00670; MetaNetX MNXR102209

5. Spermidine Synthase, EC 2.5.1.16
   S-Adenosylmethioninamine + Putrescine => 5-Methylthioadenosine + proton + Spermidine  (cytosol)
   Genes: SEEM906_RS34025
   KEGG R01920; MetaNetX MNXR95860

6. N-acetyl-g-glutamyl-phosphate reductase, EC 1.2.1.38
   2-acetamido-5-oxopentanoate + Nicotinamide adenine dinucleotide phosphate + hydrogenphosphate <=> N-acetyl-L-gamma-glutamyl phosphate(3-) + proton + Nicotinamide adenine dinucleotide phosphate - reduced  (cytosol)
   Genes: 763922.3.2866.peg
   MetaNetX MNXR571

7. L-Glutamate 5-Semialdehyde Dehydratase (Spontaneous)
   L-Glutamate 5-semialdehyde => 1-Pyrroline-5-carboxylate + Water + proton  (cytosol)
   Rhea 28237; KEGG R03314; MetaNetX MNXR99897

Genes: 763922.3.251_1.peg, 763922.3.4268_10.peg, 763922.3.444_14.peg, 763922.3.4448_8.peg, 763922.3.2866.peg, 763922.3.1798_21.peg, 763922.3.1804_21.peg, SEEM906_RS23955, SEEM906_RS38530, SEEM906_RS34025

Subsystem: Urea cycle